Cardiolipin Biosynthesis CL(14:1(11Z)/16:1(11Z)/20:0/20:1(13Z)) (PW010133)

Organism: Saccharomyces cerevisiae S288C
Source: YMDB

Reactions of these enzymes among the pathway's metabolites:
1. PA(14:1(11Z)/16:1(11Z)) + Hydrogen Ion + Cytidine triphosphate => Pyrophosphate + CDP-DG(14:1(11Z)/16:1(11Z)); enzyme: Phosphatidate cytidylyltransferase (CDS1), Phosphatidate cytidylyltransferase, mitochondrial (TAM41)
2. CDP-DG(14:1(11Z)/16:1(11Z)) + Glycerol 3-phosphate => PGP(14:1(11Z)/16:1(11Z)) + Hydrogen Ion + Cytidine monophosphate; enzyme: CDP-diacylglycerol--glycerol-3-phosphate 3-phosphatidyltransferase (PGS1)
3. PGP(14:1(11Z)/16:1(11Z)) + Water => Phosphate + PG(14:1(11Z)/16:1(11Z)); enzyme: Phosphatidylglycerophosphatase GEP4, mitochondrial (GEP4)
4. PG(14:1(11Z)/16:1(11Z)) + CDP-DG(20:0/20:1(13Z)) => Cytidine monophosphate + Hydrogen Ion + CL(14:1(11Z)/16:1(11Z)/20:0/20:1(13Z)); enzyme: Cardiolipin synthase (CRD1)
5. CL(14:1(11Z)/16:1(11Z)/20:0/20:1(13Z)) => 1-MLCL(0:0/16:0/16:0/16:0); enzyme: Cld1p (N1P9W4)
6. 2-MLCL(16:0/16:0/16:0/0:0) => CL(14:1(11Z)/16:1(11Z)/20:0/20:1(13Z)); enzyme: Taz1p (N1NWI7)

Proteins:
Probable 1-acyl-sn-glycerol-3-phosphate acyltransferase (SLC1, YDL052C, P33333); Glycerol-3-phosphate O-acyltransferase 1 (GPT1, YBL011W, P32784); Glycerol-3-phosphate O-acyltransferase 2 (GPT2, YKR067W, P36148); Lysophospholipid acyltransferase (ALE1, YOR175C, Q08548); CDP-diacylglycerol--glycerol-3-phosphate 3-phosphatidyltransferase (PGS1, YCL004W, P25578); Phosphatidate cytidylyltransferase (CDS1, YBR029C, P38221); Cardiolipin synthase (CRD1, YDL142C, Q07560); Lipase 5 (TGL5, YOR081C, Q12043); Lipase 4 (TGL4, YKR089C, P36165); Phosphatidylglycerophosphatase GEP4, mitochondrial (GEP4, YHR100C, P38812); Taz1p (N1NWI7); Cld1p (N1P9W4); Mitochondrial distribution and morphology protein 35 (MDM35, YKL053C-A, O60200); Mitochondrial distribution and morphology protein 10 (MDM10, YAL010C, P18409); Maintenance of mitochondrial morphology protein 1 (MMM1, YLL006W, P41800); Mitochondrial distribution and morphology protein 34 (MDM34, YGL219C, P53083); Phosphatidate cytidylyltransferase, mitochondrial (TAM41, YGR046W, P53230); Protein UPS1, mitochondrial (UPS1, YLR193C, Q05776); Lysophosphatidic acid:oleoyl-CoA acyltransferase 1 (LOA1, YPR139C, Q06508); Mitochondrial distribution and morphology protein 12 (MDM12, YOL009C, Q92328)

Metabolites:
Coenzyme A; Glycerol 3-phosphate; Pyrophosphate; LPA(16:0/0:0); Cytidine triphosphate; Palmityl-CoA; Dihydroxyacetone phosphate; Cytidine monophosphate; NADPH; NADP; hexadec-2-enoyl-CoA; palmitoyl-CoA; hydron; water; phosphate; PA(16:0/16:1(9Z)); CL(14:1(11Z)/16:1(11Z)/20:0/20:1(13Z)); 1-MLCL(0:0/16:0/16:0/16:0); 2-MLCL(16:0/16:0/16:0/0:0); CDP-DG(14:1(11Z)/16:1(11Z)); CDP-DG(20:0/20:1(13Z)); PA(14:1(11Z)/16:1(11Z)); PGP(14:1(11Z)/16:1(11Z)); PG(14:1(11Z)/16:1(11Z)); Glycerone phosphate